KBase model GCF_000009985.1: Transport, Inner Membrane
Organism: Paramagnetospirillum magneticum AMB-1
28 reactions and 48 genes.
The model file names no subsystems; reactions are grouped by the subsystem or pathway that their identifiers have in BiGG, VMH, KEGG or MetaCyc, so a group may be only a fragment of its pathway.

reaction | equation | compartment | EC | gene rule | PMID
Urea transport via facilitate diffusion | Urea [extracellular space] <=> Urea [cytosol] | several | - | AMB_RS10180 | -
D-glucosamine transport via PEP:Pyr PTS | Phosphoenolpyruvate [cytosol] + GLUM [extracellular space] <=> Pyruvate [cytosol] + D-Glucosamine phosphate [cytosol] | several | - | AMB_RS08150 and AMB_RS22220 | -
D-fructose transport via PEP:Pyr PTS | Phosphoenolpyruvate [cytosol] + D-Fructose [extracellular space] <=> Pyruvate [cytosol] + D-fructose-1-phosphate [cytosol] | several | - | AMB_RS08150 and AMB_RS22220 | -
mannitol transport via PEP:Pyr PTS | Phosphoenolpyruvate [cytosol] + D-Mannitol [extracellular space] <=> Pyruvate [cytosol] + D-mannitol-1-phosphate [cytosol] | several | - | AMB_RS08150 and AMB_RS22220 | -
maltose transport via PEP:Pyr PTS | Phosphoenolpyruvate [cytosol] + Maltose [extracellular space] <=> Pyruvate [cytosol] + maltose-6-phosphate [cytosol] | several | - | AMB_RS08150 and AMB_RS22220 | -
sucrose transport via PEP:Pyr PTS | Phosphoenolpyruvate [cytosol] + Sucrose [extracellular space] <=> Pyruvate [cytosol] + 6-Phosphosucrose [cytosol] | several | - | AMB_RS08150 and AMB_RS22220 | -
Galactitol transport via PEP:Pyr PTS | Phosphoenolpyruvate [cytosol] + Dulcose [extracellular space] <=> Pyruvate [cytosol] + Galactitol 1-phosphate [cytosol] | several | - | AMB_RS08150 and AMB_RS22220 | -
N-Acetyl-D-glucosamine transport via PEP:Pyr PTS | Phosphoenolpyruvate [cytosol] + N-Acetyl-D-glucosamine [extracellular space] <=> Pyruvate [cytosol] + N-Acetyl-D-glucosamine 6-phosphate [cytosol] | several | - | AMB_RS08150 and AMB_RS22220 | -
arbutin transport via PEP:Pyr PTS | Phosphoenolpyruvate [cytosol] + Ursin [extracellular space] <=> Pyruvate [cytosol] + Arbutin-6P [cytosol] | several | - | AMB_RS08150 and AMB_RS22220 | -
D-sorbitol transport via PEP:Pyr PTS | Phosphoenolpyruvate [cytosol] + Sorbitol [extracellular space] <=> Pyruvate [cytosol] + Sorbitol 6-phosphate [cytosol] | several | - | AMB_RS08150 and AMB_RS22220 | -
D-mannose transport via PEP:Pyr PTS | Phosphoenolpyruvate [cytosol] + D-Mannose [extracellular space] <=> Pyruvate [cytosol] + D-mannose-6-phosphate [cytosol] | several | - | AMB_RS08150 and AMB_RS22220 | -
D-glucose transport via PEP:Pyr PTS | D-Glucose [extracellular space] + Phosphoenolpyruvate [cytosol] <=> Pyruvate [cytosol] + D-glucose-6-phosphate [cytosol] | several | - | AMB_RS08150 and AMB_RS22220 | -
trehalose transport via PEP:Pyr PTS | Phosphoenolpyruvate [cytosol] + TRHL [extracellular space] <=> Pyruvate [cytosol] + Trehalose 6-phosphate [cytosol] | several | - | AMB_RS08150 and AMB_RS22220 | -
nonpolar-amino-acid-transporting ATPase | H2O [cytosol] + ATP [cytosol] + L-Leucine [extracellular space] => ADP [cytosol] + Phosphate [cytosol] + H+ [cytosol] + L-Leucine [cytosol] | several | 3.6.3.22 | (AMB_RS09120 and AMB_RS12350 and AMB_RS13110 and AMB_RS07450 and AMB_RS08470 and AMB_RS18185) or (AMB_RS10250 and AMB_RS02195 and AMB_RS08450 and AMB_RS07840 and AMB_RS07465 and AMB_RS17150 and AMB_RS12370) or (AMB_RS13100 and AMB_RS08460 and AMB_RS09130 and AMB_RS18175 and AMB_RS10240 and AMB_RS07460 and AMB_RS12360) or (AMB_RS09125 and AMB_RS07455 and AMB_RS08465 and AMB_RS12355 and AMB_RS10235 and AMB_RS13105 and AMB_RS11770 and AMB_RS18160) or (AMB_RS18170 and AMB_RS09135 and AMB_RS08455 and AMB_RS11755) or (AMB_RS15010 and AMB_RS13090) | -
ethanesulfonate transport via ABC system | H2O [cytosol] + ATP [cytosol] + ethanesulfonate [extracellular space] => ADP [cytosol] + Phosphate [cytosol] + H+ [cytosol] + ethanesulfonate [cytosol] | several | - | AMB_RS06730 and AMB_RS09405 and AMB_RS09425 and AMB_RS09380 and AMB_RS09430 and AMB_RS09375 | -
ATP phosphohydrolase (taurine-importing) | H2O [cytosol] + ATP [cytosol] + Taurine [extracellular space] => ADP [cytosol] + Phosphate [cytosol] + H+ [cytosol] + Taurine [cytosol] | several | 3.6.3.36, 3.A.1.17.- | AMB_RS06730 and AMB_RS09405 and AMB_RS09425 and AMB_RS09380 and AMB_RS09430 and AMB_RS09375 | -
spermidine transport via ABC system | H2O [cytosol] + ATP [cytosol] + Spermidine [extracellular space] => ADP [cytosol] + Phosphate [cytosol] + H+ [cytosol] + Spermidine [cytosol] | several | 3.6.3.31 | AMB_RS13200 and AMB_RS13195 and AMB_RS13205 | -
putrescine transport via ABC system | H2O [cytosol] + ATP [cytosol] + Putrescine [extracellular space] => ADP [cytosol] + Phosphate [cytosol] + H+ [cytosol] + Putrescine [cytosol] | several | 3.6.3.31 | AMB_RS13200 and AMB_RS13205 and AMB_RS13195 | -
ATP phosphohydrolase (polar-amino-acid-importing) | H2O [cytosol] + ATP [cytosol] + L-Aspartate [extracellular space] => ADP [cytosol] + Phosphate [cytosol] + L-Aspartate [cytosol] + H+ [cytosol] | several | 3.6.3.21 | AMB_RS19155 | -
ATP phosphohydrolase (polar-amino-acid-importing) | H2O [cytosol] + ATP [cytosol] + L-Glutamate [extracellular space] => ADP [cytosol] + Phosphate [cytosol] + L-Glutamate [cytosol] + H+ [cytosol] | several | 3.6.3.21 | AMB_RS19155 | -
Isethionate transport via ABC system | H2O [cytosol] + ATP [cytosol] + Isethionate [extracellular space] => ADP [cytosol] + Phosphate [cytosol] + H+ [cytosol] + Isethionate [cytosol] | several | - | AMB_RS06730 and AMB_RS09405 and AMB_RS09425 and AMB_RS09380 and AMB_RS09430 and AMB_RS09375 | -
butanesulfonate transport via ABC system | H2O [cytosol] + ATP [cytosol] + butanesulfonate [extracellular space] => ADP [cytosol] + Phosphate [cytosol] + H+ [cytosol] + butanesulfonate [cytosol] | several | - | AMB_RS06730 and AMB_RS09405 and AMB_RS09425 and AMB_RS09380 and AMB_RS09430 and AMB_RS09375 | -
D-galactarte transport via proton symport, reversible | H+ [extracellular space] + D-Mucic acid [extracellular space] <=> H+ [cytosol] + D-Mucic acid [cytosol] | several | 2.A.3.1.- | AMB_RS16025 | -
sulfoacetate transport via ABC system | H2O [cytosol] + ATP [cytosol] + Sulfoacetate [extracellular space] => ADP [cytosol] + Phosphate [cytosol] + H+ [cytosol] + Sulfoacetate [cytosol] | several | - | AMB_RS06730 and AMB_RS09405 and AMB_RS09425 and AMB_RS09380 and AMB_RS09430 and AMB_RS09375 | -
nonpolar-amino-acid-transporting ATPase | H2O [cytosol] + ATP [cytosol] + L-Isoleucine [extracellular space] => ADP [cytosol] + Phosphate [cytosol] + H+ [cytosol] + L-Isoleucine [cytosol] | several | 3.6.3.22 | (AMB_RS09120 and AMB_RS12350 and AMB_RS13110 and AMB_RS07450 and AMB_RS08470 and AMB_RS18185) or (AMB_RS10250 and AMB_RS02195 and AMB_RS08450 and AMB_RS07840 and AMB_RS07465 and AMB_RS17150 and AMB_RS12370) or (AMB_RS13100 and AMB_RS08460 and AMB_RS09130 and AMB_RS10240 and AMB_RS18175 and AMB_RS07460 and AMB_RS12360) or (AMB_RS09125 and AMB_RS07455 and AMB_RS08465 and AMB_RS12355 and AMB_RS10235 and AMB_RS13105 and AMB_RS18160 and AMB_RS11770) or (AMB_RS18170 and AMB_RS09135 and AMB_RS08455 and AMB_RS11755) | -
methanesulfonate transport via ABC system | H2O [cytosol] + ATP [cytosol] + methanesulfonate [extracellular space] => ADP [cytosol] + Phosphate [cytosol] + H+ [cytosol] + methanesulfonate [cytosol] | several | - | AMB_RS06730 and AMB_RS09405 and AMB_RS09425 and AMB_RS09380 and AMB_RS09430 and AMB_RS09375 | -
nonpolar-amino-acid-transporting ATPase | H2O [cytosol] + ATP [cytosol] + L-Valine [extracellular space] => ADP [cytosol] + Phosphate [cytosol] + H+ [cytosol] + L-Valine [cytosol] | several | 3.6.3.22 | (AMB_RS09120 and AMB_RS12350 and AMB_RS13110 and AMB_RS07450 and AMB_RS08470 and AMB_RS18185) or (AMB_RS10250 and AMB_RS02195 and AMB_RS08450 and AMB_RS07840 and AMB_RS07465 and AMB_RS17150 and AMB_RS12370) or (AMB_RS13100 and AMB_RS08460 and AMB_RS09130 and AMB_RS18175 and AMB_RS10240 and AMB_RS07460 and AMB_RS12360) or (AMB_RS09125 and AMB_RS07455 and AMB_RS08465 and AMB_RS12355 and AMB_RS10235 and AMB_RS13105 and AMB_RS18160 and AMB_RS11770) or (AMB_RS18170 and AMB_RS09135 and AMB_RS08455 and AMB_RS11755) | -
manganese transport in via proton symport | Mn2+ [extracellular space] + H+ [extracellular space] => Mn2+ [cytosol] + H+ [cytosol] | several | 2.A.55.-.- | - | -

Genes: AMB_RS10180, AMB_RS08150, AMB_RS22220, AMB_RS09120, AMB_RS12350, AMB_RS13110, AMB_RS07450, AMB_RS08470, AMB_RS18185, AMB_RS10250, AMB_RS02195, AMB_RS08450, AMB_RS07840, AMB_RS07465, AMB_RS17150, AMB_RS12370, AMB_RS13100, AMB_RS08460, AMB_RS09130, AMB_RS18175, AMB_RS10240, AMB_RS07460, AMB_RS12360, AMB_RS09125, AMB_RS07455, AMB_RS08465, AMB_RS12355, AMB_RS10235, AMB_RS13105, AMB_RS11770, AMB_RS18160, AMB_RS18170, AMB_RS09135, AMB_RS08455, AMB_RS11755, AMB_RS15010, AMB_RS13090, AMB_RS06730, AMB_RS09405, AMB_RS09425, AMB_RS09380, AMB_RS09430, AMB_RS09375, AMB_RS13200, AMB_RS13195, AMB_RS13205, AMB_RS19155, AMB_RS16025